Ruminococcus_2 (cgj-tang/MAMBO_MCMC_run): Arginine and proline metabolism
Organism: an organism or community that the file does not name
11 reactions and 10 genes.
The model file names no subsystems; reactions are grouped by the subsystem or pathway that their identifiers have in BiGG, VMH, KEGG or MetaCyc, so a group may be only a fragment of its pathway.

reaction | equation | compartment | EC | gene rule | PMID
rxn00405_c0: L-Arginine carboxy-lyase | L-Arginine + H+ → CO2 + Agmatine | cytosol_0 | 4.1.1.19 | (kb|g.508.peg.36) or (kb|g.508.peg.1101) | -
rxn00858_c0: Agmatine amidinohydrolase | H2O + Agmatine → Urea + Putrescine | cytosol_0 | 3.5.3.11 | (kb|g.508.peg.3027) or (kb|g.508.peg.3557) | -
rxn00929_c0: L-Proline:NAD+ 5-oxidoreductase | NAD + L-Proline ⇌ NADH + H+ + 1-Pyrroline-5-carboxylate | cytosol_0 | 1.5.1.2 | kb|g.508.peg.165 | -
rxn00931_c0: L-Proline:NADP+ 5-oxidoreductase | NADP + L-Proline ⇌ NADPH + H+ + 1-Pyrroline-5-carboxylate | cytosol_0 | 1.5.1.2 | kb|g.508.peg.165 | -
rxn00179_c0: ATP:L-glutamate 5-phosphotransferase | ATP + L-Glutamate + H+ ⇌ ADP + L-Glutamyl 5-phosphate | cytosol_0 | 2.7.2.11 | kb|g.508.peg.1709 | -
rxn02373_c0: L-Glutamate-5-semialdehyde:NADP+ 5-oxidoreductase (phosphorylationg) | NADPH + L-Glutamyl 5-phosphate → NADP + Phosphate + L-Glutamate5-semialdehyde | cytosol_0 | 1.2.1.41 | kb|g.508.peg.1128 | -
rxn02374_c0: L-glutamate 5-semialdehyde dehydratase (spontaneous) | L-Glutamate5-semialdehyde → H2O + H+ + 1-Pyrroline-5-carboxylate | cytosol_0 | - | unknown gene | -
rxn00192_c0: Acetyl-CoA:L-glutamate N-acetyltransferase | Acetyl-CoA + L-Glutamate → CoA + H+ + N-Acetyl-L-glutamate | cytosol_0 | 2.3.1.1 | kb|g.508.peg.243 | -
rxn01636_c0: N2-Acetyl-L-ornithine:L-glutamate N-acetyltransferase | L-Glutamate + N-Acetylornithine ⇌ Ornithine + N-Acetyl-L-glutamate | cytosol_0 | 2.3.1.35 | kb|g.508.peg.243 | -
rxn01019_c0: Carbamoyl-phosphate:L-ornithine carbamoyltransferase | Ornithine + Carbamoylphosphate → Phosphate + 2 H+ + Citrulline | cytosol_0 | 2.1.3.3 | kb|g.508.peg.3151 | -
rxn01917_c0: ATP:N-acetyl-L-glutamate 5-phosphotransferase | ATP + H+ + N-Acetyl-L-glutamate ⇌ ADP + n-acetylglutamyl-phosphate | cytosol_0 | 2.7.2.8 | kb|g.508.peg.3459 | -